1403336.3 (emmamglass/PATHGENN): Glycerolipid metabolism
Organism: Porphyromonas gingivalis AJW4
4 reactions and 4 genes.
The model file names no subsystems; reactions are grouped by the subsystem or pathway that their identifiers have in BiGG, VMH, KEGG or MetaCyc, so a group may be only a fragment of its pathway.
The model names genes by KEGG entries, such as pswu:SY83_20815. These are probably homologs, not this organism's own genes.

1. Phosphatidylglycerol:Membrane-Derived-Oligosaccharide-D-Glucose Glycerophosphotransferase, EC 2.7.8.20
   Diglucosyl-diacylglycerol + Phosphatidylglycerol <=> Glycerophosphoglycoglycerolipid + 1,2-Diacyl-sn-glycerol  (cytosol)
   Genes: pswu:SY83_20815 or pana:BBH88_17135

2. ATP:1,2-diacylglycerol 3-phosphotransferase, EC 2.7.1.107
   ATP + 1,2-Diacyl-sn-glycerol <=> ADP + H+ + 1,2-diacyl-sn-glycerol 3-phosphate  (cytosol)
   Genes: pcre:NCTC12858_00586

3. Digalactosyl-diacylglycerol galactohydrolase, EC 3.2.1.22
   2,3-Di-O-acyl-1-O-(6-O-alpha-D-galactosyl-beta-D-galactosyl)-D- glycerol + H2O <=> MGDG + alpha-D-Galactose  (cytosol)
   Genes: pgn:PGN_2032

4. Sn-Glycerol-3-Phosphate Phosphohydrolase, EC 3.1.3.21
   Glycerol-3-phosphate + H2O => Glycerol + Phosphate  (cytosol)

Genes: pswu:SY83_20815, pana:BBH88_17135, pcre:NCTC12858_00586, pgn:PGN_2032